# Cardiolipin Biosynthesis CL(i-13:0/i-13:0/a-25:0/i-12:0) (SMP0057302, PW058223)

Organism: Homo sapiens
Category: Disease

## Steps
1. NADH + Dihydroxyacetone phosphate + Hydrogen Ion => NAD + Glycerol 3-phosphate; catalyst: Glycerol-3-phosphate dehydrogenase [NAD(+)], cytoplasmic (GPD1)
2. Isotridecanoyl-CoA + Glycerol 3-phosphate => Coenzyme A + LPA(i-13:0/0:0); catalyst: Glycerol-3-phosphate acyltransferase 1, mitochondrial (GPAM)
3. LPA(i-13:0/0:0) + Isotridecanoyl-CoA => Coenzyme A + PA(i-13:0/i-13:0); catalyst: 1-acyl-sn-glycerol-3-phosphate acyltransferase epsilon (AGPAT5)
4. Cytidine triphosphate + PA(i-13:0/i-13:0) => CDP-DG(i-13:0/i-13:0) + Pyrophosphate; catalyst: Phosphatidate cytidylyltransferase 2 (CDS2); EC 2.7.7.41
5. CDP-DG(i-13:0/i-13:0) + Glycerol 3-phosphate => Cytidine monophosphate + PGP(i-13:0/i-13:0); catalyst: CDP-diacylglycerol--glycerol-3-phosphate 3-phosphatidyltransferase, mitochondrial (PGS1); EC 2.7.8.5
6. Water + PGP(i-13:0/i-13:0) => Phosphate + PG(i-13:0/i-13:0); catalyst: Phosphatidylglycerophosphatase and protein-tyrosine phosphatase 1 (PTPMT1)
7. CDP-DG(a-25:0/i-12:0) + PG(i-13:0/i-13:0) => Cytidine monophosphate + CL(i-13:0/i-13:0/a-25:0/i-12:0); catalyst: Cardiolipin synthase (CRLS1)

## Linked pathways
Glycolysis via Dihydroxyacetone phosphate

## Proteins
Phosphatidate cytidylyltransferase 2 (CDS2, O95674); Cardiolipin synthase (CRLS1, Q9UJA2); CDP-diacylglycerol--glycerol-3-phosphate 3-phosphatidyltransferase, mitochondrial (PGS1, Q32NB8); Glycerol-3-phosphate acyltransferase 1, mitochondrial (GPAM, Q9HCL2); Glycerol-3-phosphate dehydrogenase [NAD(+)], cytoplasmic (GPD1, P21695); Phosphatidylglycerophosphatase and protein-tyrosine phosphatase 1 (PTPMT1, Q8WUK0); 1-acyl-sn-glycerol-3-phosphate acyltransferase epsilon (AGPAT5, Q9NUQ2)

## Metabolites
CDP-DG(a-25:0/i-12:0); CDP-DG(i-13:0/i-13:0); CL(i-13:0/i-13:0/a-25:0/i-12:0); Coenzyme A; Cytidine monophosphate; Cytidine triphosphate; Dihydroxyacetone phosphate; Glycerol 3-phosphate; Hydrogen Ion; Isotridecanoyl-CoA; LPA(i-13:0/0:0); NAD; NADH; PA(i-13:0/i-13:0); PG(i-13:0/i-13:0); PGP(i-13:0/i-13:0); Phosphate; Pyrophosphate; Water

## Summary
Cardiolipin (CL) is an important component of the inner mitochondrial membrane where it constitutes about 20% of the total lipid composition. It is essential for the optimal function of numerous enzymes that are involved in mitochondrial energy metabolism. (Wikipedia) Cardiolipin biosynthesis occurs mainly in the mitochondria, but there also exists an alternative synthesis route for CDP-diacylglycerol that takes place in the endoplasmic reticulum. This second route may supplement this pathway. All membrane-localized enzymes are coloured dark green in the image. First, dihydroxyacetone phosphate (or glycerone phosphate) from glycolysis is used by the cytosolic enzyme glycerol-3-phosphate dehydrogenase [NAD(+)] to synthesize sn-glycerol 3-phosphate. Second, the mitochondrial outer membrane enzyme glycerol-3-phosphate acyltransferase esterifies an acyl-group to the sn-1 position of sn-glycerol 3-phosphate to form 1-acyl-sn-glycerol 3-phosphate (lysophosphatidic acid or LPA). Third, the enzyme 1-acyl-sn-glycerol-3-phosphate acyltransferase converts LPA into phosphatidic acid (PA or 1,2-diacyl-sn-glycerol 3-phosphate) by esterifying an acyl-group to the sn-2 position of the glycerol backbone. PA is then transferred to the inner mitochondrial membrane to continue cardiolipin synthesis. Fourth, magnesium-dependent phosphatidate cytidylyltransferase catalyzes the conversion of PA into CDP-diacylglycerol. Fifth, CDP-diacylglycerol--glycerol-3-phosphate 3-phosphatidyltransferase synthesizes phosphatidylglycerophosphate (PGP). Sixth, phosphatidylglycerophosphatase and protein-tyrosine phosphatase dephosphorylates PGP to form phosphatidylglycerol (PG). Last, cardiolipin synthase catalyzes the synthesis of cardiolipin by transferring a phosphatidyl group from a second CDP-diacylglycerol to PG. It requires a divalent metal cation cofactor. Newly synthesized cardiolipins undergo remodeling, a process carried out by the enzyme tafazzin. A mutated tafazzin gene disrupts this post-synthetic remodeling and causes Barth syndrome (BTHS), an X-linked human disease (PMID: 16973164). BTHS patients seem to lack acyl specificity and consequently, many potential cardiolipin species can exist (PMID: 16226238).

## References
PMID 16678169, PMID 21173190, PMID 22409430, PMID 18238778, PMID 16460752, PMID 24549054, PMID 7772607, PMID 14702039, PMID 17974005